# Biosynthesis of amino acids - Gemmatimonas aurantiaca
KEGG pathway gau01230
Organism: Gemmatimonas aurantiaca (Prokaryotes > Bacteria > Gemmatimonadota > Gemmatimonas)
The steps and any description are KEGG's general ones. This genome's genes are matched to them by orthology.
Class: Pathway map

This map presents a modular architecture of the biosynthesis pathways of twenty amino acids, which may be viewed as consisting of the core part and its extensions. The core part is the KEGG module for conversion of three-carbon compounds from glyceraldehyde-3P to pyruvate, together with the pathways around serine and glycine. This KEGG module is the most conserved one in the KEGG MODULE database and is found in almost all the completely sequenced genomes. The extensions are the pathways containing the reaction modules RM001, RM033, RM032, and RM002 for biosynthesis of branched-chain amino acids (left) and basic amino acids (bottom), and the pathways for biosynthesis of histidine and aromatic amino acids (top right). It is interesting to note that the so-called essential amino acids that cannot be synthesized in human and other organisms generally appear in these extensions. Furthermore, the bottom extension of basic amino acids appears to be most divergent containing multiple pathways for lysine biosynthesis and multiple gene sets for arginine biosynthesis.

[Lysine biosynthesis, succinyl-DAP pathway, aspartate => lysine (module M00016, complete in this genome)]
1) L-Aspartate => 4-Phospho-L-aspartate. ATP + L-Aspartate <=> ADP + 4-Phospho-L-aspartate (R00480, EC 2.7.2.4). Catalysed by aspartate kinase: GAU_1794; bifunctional aspartokinase / homoserine dehydrogenase 1: GAU_1367.
2) 4-Phospho-L-aspartate => L-Aspartate 4-semialdehyde. L-Aspartate 4-semialdehyde + Orthophosphate + NADP+ <=> 4-Phospho-L-aspartate + NADPH + H+ (R02291, EC 1.2.1.11). Catalysed by aspartate-semialdehyde dehydrogenase: asd (GAU_1795).
3) L-Aspartate 4-semialdehyde => (2S,4S)-4-Hydroxy-2,3,4,5-tetrahydrodipicolinate. L-Aspartate 4-semialdehyde + Pyruvate <=> (2S,4S)-4-Hydroxy-2,3,4,5-tetrahydrodipicolinate + H2O (R10147, EC 4.3.3.7). Catalysed by 4-hydroxy-tetrahydrodipicolinate synthase: dapA (GAU_1792).
4) (2S,4S)-4-Hydroxy-2,3,4,5-tetrahydrodipicolinate => 2,3,4,5-Tetrahydrodipicolinate. 2,3,4,5-Tetrahydrodipicolinate + NAD+ + H2O <=> (2S,4S)-4-Hydroxy-2,3,4,5-tetrahydrodipicolinate + NADH + H+ (R04198, EC 1.17.1.8). Catalysed by 4-hydroxy-tetrahydrodipicolinate reductase: dapB (GAU_1793). Alternatively: 2,3,4,5-Tetrahydrodipicolinate + NADP+ + H2O <=> (2S,4S)-4-Hydroxy-2,3,4,5-tetrahydrodipicolinate + NADPH + H+ (R04199, EC 1.17.1.8). Catalysed by 4-hydroxy-tetrahydrodipicolinate reductase: dapB.
5) 2,3,4,5-Tetrahydrodipicolinate => N-Succinyl-2-L-amino-6-oxoheptanedioate. Succinyl-CoA + 2,3,4,5-Tetrahydrodipicolinate + H2O <=> CoA + N-Succinyl-2-L-amino-6-oxoheptanedioate (R04365, EC 2.3.1.117). Catalysed by 2,3,4,5-tetrahydropyridine-2,6-dicarboxylate N-succinyltransferase: dapD (GAU_1791).
6) N-Succinyl-2-L-amino-6-oxoheptanedioate => N-Succinyl-LL-2,6-diaminoheptanedioate. N-Succinyl-LL-2,6-diaminoheptanedioate + 2-Oxoglutarate <=> N-Succinyl-2-L-amino-6-oxoheptanedioate + L-Glutamate (R04475, EC 2.6.1.17). Catalysed by acetylornithine/N-succinyldiaminopimelate aminotransferase: argD (GAU_0159).
7) N-Succinyl-LL-2,6-diaminoheptanedioate => LL-2,6-Diaminoheptanedioate. N-Succinyl-LL-2,6-diaminoheptanedioate + H2O <=> Succinate + LL-2,6-Diaminoheptanedioate (R02734, EC 3.5.1.18). Catalysed by succinyl-diaminopimelate desuccinylase: GAU_3549.
8) LL-2,6-Diaminoheptanedioate <=> meso-2,6-Diaminoheptanedioate (R02735, EC 5.1.1.7). Catalysed by diaminopimelate epimerase: dapE (GAU_1611).
9) meso-2,6-Diaminoheptanedioate => L-Lysine. meso-2,6-Diaminoheptanedioate <=> L-Lysine + CO2 (R00451, EC 4.1.1.20). Catalysed by diaminopimelate decarboxylase: lysA (GAU_1752).

[Histidine biosynthesis, PRPP => histidine (module M00026, complete in this genome)]
1) 5-Phospho-alpha-D-ribose 1-diphosphate => 1-(5-Phospho-D-ribosyl)-ATP. 1-(5-Phospho-D-ribosyl)-ATP + Diphosphate <=> ATP + 5-Phospho-alpha-D-ribose 1-diphosphate (R01071, EC 2.4.2.17). Catalysed by ATP phosphoribosyltransferase: hisG (GAU_0140).
2) 1-(5-Phospho-D-ribosyl)-ATP => Phosphoribosyl-AMP. 1-(5-Phospho-D-ribosyl)-ATP + H2O <=> Phosphoribosyl-AMP + Diphosphate (R04035, EC 3.6.1.31). Catalysed by phosphoribosyl-AMP cyclohydrolase / phosphoribosyl-ATP pyrophosphohydrolase: hisI (GAU_0133).
3) Phosphoribosyl-AMP => 5-(5-Phospho-D-ribosylaminoformimino)-1-(5-phosphoribosyl)-imidazole-4-carboxamide. Phosphoribosyl-AMP + H2O <=> 5-(5-Phospho-D-ribosylaminoformimino)-1-(5-phosphoribosyl)-imidazole-4-carboxamide (R04037, EC 3.5.4.19). Catalysed by phosphoribosyl-AMP cyclohydrolase / phosphoribosyl-ATP pyrophosphohydrolase: hisI.
4) 5-(5-Phospho-D-ribosylaminoformimino)-1-(5-phosphoribosyl)-imidazole-4-carboxamide <=> N-(5'-Phospho-D-1'-ribulosylformimino)-5-amino-1-(5''-phospho-D-ribosyl)-4-imidazolecarboxamide (R04640, EC 5.3.1.16). Catalysed by phosphoribosylformimino-5-aminoimidazole carboxamide ribotide isomerase: hisA (GAU_0137).
5) N-(5'-Phospho-D-1'-ribulosylformimino)-5-amino-1-(5''-phospho-D-ribosyl)-4-imidazolecarboxamide => D-erythro-1-(Imidazol-4-yl)glycerol 3-phosphate. N-(5'-Phospho-D-1'-ribulosylformimino)-5-amino-1-(5''-phospho-D-ribosyl)-4-imidazolecarboxamide + L-Glutamine <=> D-erythro-1-(Imidazol-4-yl)glycerol 3-phosphate + 1-(5'-Phosphoribosyl)-5-amino-4-imidazolecarboxamide + L-Glutamate (R04558, EC 4.3.2.10). Catalysed by imidazole glycerol-phosphate synthase subunit HisF: hisF (GAU_0135); imidazole glycerol-phosphate synthase subunit HisH: hisH (GAU_0138).
6) D-erythro-1-(Imidazol-4-yl)glycerol 3-phosphate => 3-(Imidazol-4-yl)-2-oxopropyl phosphate. D-erythro-1-(Imidazol-4-yl)glycerol 3-phosphate <=> 3-(Imidazol-4-yl)-2-oxopropyl phosphate + H2O (R03457, EC 4.2.1.19). Catalysed by imidazoleglycerol-phosphate dehydratase: hisB (GAU_0136).
7) 3-(Imidazol-4-yl)-2-oxopropyl phosphate => L-Histidinol phosphate. L-Histidinol phosphate + 2-Oxoglutarate <=> 3-(Imidazol-4-yl)-2-oxopropyl phosphate + L-Glutamate (R03243, EC 2.6.1.9). Catalysed by histidinol-phosphate aminotransferase: GAU_3800.
8) L-Histidinol phosphate => L-Histidinol. L-Histidinol phosphate + H2O <=> L-Histidinol + Orthophosphate (R03013, EC 3.1.3.15). Catalysed by histidinol-phosphatase: hisN (GAU_0134).
9) L-Histidinol => L-Histidinal. L-Histidinol + NAD+ <=> L-Histidinal + NADH + H+ (R03012, EC 1.1.1.23). Catalysed by histidinol dehydrogenase: hisD (GAU_0139).
10) L-Histidinal => L-Histidine. L-Histidinal + H2O + NAD+ <=> L-Histidine + NADH + H+ (R01163, EC 1.1.1.23). Catalysed by histidinol dehydrogenase: hisD.

[Tryptophan biosynthesis, chorismate => tryptophan (module M00023, complete in this genome)]
1) Chorismate => Anthranilate. Chorismate + Ammonia <=> Anthranilate + Pyruvate + H2O (R00985, EC 4.1.3.27). Catalysed by anthranilate synthase component I: trpE (GAU_2416); anthranilate synthase component II: trpG (GAU_1628). Alternatively: Chorismate + L-Glutamine <=> Anthranilate + Pyruvate + L-Glutamate (R00986, EC 4.1.3.27). Catalysed by anthranilate synthase component I: trpE; anthranilate synthase component II: trpG.
2) Anthranilate => N-(5-Phospho-D-ribosyl)anthranilate. N-(5-Phospho-D-ribosyl)anthranilate + Diphosphate <=> Anthranilate + 5-Phospho-alpha-D-ribose 1-diphosphate (R01073, EC 2.4.2.18). Catalysed by anthranilate phosphoribosyltransferase: trpD (GAU_1727).
3) N-(5-Phospho-D-ribosyl)anthranilate <=> 1-(2-Carboxyphenylamino)-1-deoxy-D-ribulose 5-phosphate (R03509, EC 5.3.1.24). Catalysed by phosphoribosylanthranilate isomerase: trpF (GAU_1724).
4) 1-(2-Carboxyphenylamino)-1-deoxy-D-ribulose 5-phosphate => Indoleglycerol phosphate. 1-(2-Carboxyphenylamino)-1-deoxy-D-ribulose 5-phosphate <=> Indoleglycerol phosphate + CO2 + H2O (R03508, EC 4.1.1.48). Catalysed by indole-3-glycerol phosphate synthase: trpC (GAU_1725).
5) Indoleglycerol phosphate => L-Tryptophan. L-Serine + Indoleglycerol phosphate <=> L-Tryptophan + D-Glyceraldehyde 3-phosphate + H2O (R02722, EC 4.2.1.20). Catalysed by tryptophan synthase alpha chain: trpA (GAU_1720); tryptophan synthase beta chain: trpB (GAU_1723).

[Ornithine biosynthesis, glutamate => ornithine (module M00028, complete in this genome)]
1) L-Glutamate => N-Acetyl-L-glutamate. Acetyl-CoA + L-Glutamate <=> CoA + N-Acetyl-L-glutamate (R00259, EC 2.3.1.1). Catalysed by amino-acid N-acetyltransferase: GAU_3773; glutamate N-acetyltransferase / amino-acid N-acetyltransferase: argJ (GAU_2552).
2) N-Acetyl-L-glutamate => N-Acetyl-L-glutamate 5-phosphate. ATP + N-Acetyl-L-glutamate <=> ADP + N-Acetyl-L-glutamate 5-phosphate (R02649, EC 2.7.2.8). Catalysed by acetylglutamate kinase: argB (GAU_0158).
3) N-Acetyl-L-glutamate 5-phosphate => N-Acetyl-L-glutamate 5-semialdehyde. N-Acetyl-L-glutamate 5-semialdehyde + Orthophosphate + NADP+ <=> N-Acetyl-L-glutamate 5-phosphate + NADPH + H+ (R03443, EC 1.2.1.38). Catalysed by N-acetyl-gamma-glutamyl-phosphate reductase: argC (GAU_0157).
4) N-Acetyl-L-glutamate 5-semialdehyde => N-Acetylornithine. N-Acetylornithine + 2-Oxoglutarate <=> N-Acetyl-L-glutamate 5-semialdehyde + L-Glutamate (R02283, EC 2.6.1.11). Catalysed by acetylornithine/N-succinyldiaminopimelate aminotransferase: argD.
5) N-Acetylornithine => L-Ornithine. N-Acetylornithine + H2O <=> Acetate + L-Ornithine (R00669, EC 3.5.1.16). Catalysed by acetylornithine deacetylase: GAU_0470, GAU_1796. Alternatively: N-Acetylornithine + L-Glutamate <=> L-Ornithine + N-Acetyl-L-glutamate (R02282, EC 2.3.1.35). Catalysed by glutamate N-acetyltransferase / amino-acid N-acetyltransferase: argJ.

[Glycolysis, core module involving three-carbon compounds (module M00002, complete in this genome)]
1) Glycerone phosphate <=> D-Glyceraldehyde 3-phosphate. D-Glyceraldehyde 3-phosphate <=> Glycerone phosphate (R01015, EC 5.3.1.1). Catalysed by triosephosphate isomerase (TIM): tpiA (GAU_1677).
2) D-Glyceraldehyde 3-phosphate <=> 3-Phospho-D-glyceroyl phosphate. D-Glyceraldehyde 3-phosphate + Orthophosphate + NAD+ <=> 3-Phospho-D-glyceroyl phosphate + NADH + H+ (R01061, EC 1.2.1.12). Catalysed by glyceraldehyde 3-phosphate dehydrogenase (phosphorylating): gapA (GAU_1679).
3) 3-Phospho-D-glyceroyl phosphate <=> 3-Phospho-D-glycerate. ATP + 3-Phospho-D-glycerate <=> ADP + 3-Phospho-D-glyceroyl phosphate (R01512, EC 2.7.2.3). Catalysed by phosphoglycerate kinase: pgk (GAU_1678).
4) 3-Phospho-D-glycerate <=> 2-Phospho-D-glycerate. 2-Phospho-D-glycerate <=> 3-Phospho-D-glycerate (R01518, EC 5.4.2.12). Catalysed by 2,3-bisphosphoglycerate-independent phosphoglycerate mutase: gpm (GAU_2458).
5) 2-Phospho-D-glycerate <=> Phosphoenolpyruvate. 2-Phospho-D-glycerate <=> Phosphoenolpyruvate + H2O (R00658, EC 4.2.1.11). Catalysed by enolase 1/2/3: eno (GAU_1301).
6) Phosphoenolpyruvate => Pyruvate. ATP + Pyruvate <=> ADP + Phosphoenolpyruvate (R00200, EC 2.7.1.40). Catalysed by pyruvate kinase: pykA (GAU_1104).

[Pentose phosphate pathway, non-oxidative phase, fructose-6P => ribose-5P (module M00007, complete in this genome)]
1) D-Fructose 6-phosphate + D-Glyceraldehyde 3-phosphate <=> D-Erythrose 4-phosphate + D-Xylulose 5-phosphate (R01067, EC 2.2.1.1). Catalysed by transketolase: tkt (GAU_3806).
2) D-Erythrose 4-phosphate + D-Fructose 6-phosphate <=> Sedoheptulose 7-phosphate + D-Glyceraldehyde 3-phosphate. Sedoheptulose 7-phosphate + D-Glyceraldehyde 3-phosphate <=> D-Erythrose 4-phosphate + D-Fructose 6-phosphate (R08575, EC 2.2.1.2). Catalysed by transaldolase: tal (GAU_1103).
3) Sedoheptulose 7-phosphate + D-Glyceraldehyde 3-phosphate <=> D-Ribose 5-phosphate + D-Xylulose 5-phosphate (R01641, EC 2.2.1.1). Catalysed by transketolase: tkt.
4) D-Xylulose 5-phosphate <=> D-Ribulose 5-phosphate. D-Ribulose 5-phosphate <=> D-Xylulose 5-phosphate (R01529, EC 5.1.3.1). Catalysed by ribulose-phosphate 3-epimerase: rpe (GAU_0621).
5) D-Ribulose 5-phosphate <=> D-Ribose 5-phosphate. D-Ribose 5-phosphate <=> D-Ribulose 5-phosphate (R01056, EC 5.3.1.6). Catalysed by ribose 5-phosphate isomerase B: rpiB (GAU_1294).

[Citrate cycle, first carbon oxidation, oxaloacetate => 2-oxoglutarate (module M00010, complete in this genome)]
1) Oxaloacetate + Acetyl-CoA => Citrate. Citrate + CoA <=> Acetyl-CoA + H2O + Oxaloacetate (R00351, EC 2.3.3.1). Catalysed by citrate synthase: gltA (GAU_0571).
2) Citrate => Isocitrate. Citrate <=> cis-Aconitate + H2O (R01325, EC 4.2.1.3). Catalysed by aconitate hydratase: citB (GAU_2620). Then: Isocitrate <=> cis-Aconitate + H2O (R01900, EC 4.2.1.3). Catalysed by aconitate hydratase: citB. Alternatively: Citrate <=> Isocitrate (R01324, EC 4.2.1.3). Catalysed by aconitate hydratase: citB.
3) Isocitrate => 2-Oxoglutarate. Isocitrate + NADP+ <=> Oxalosuccinate + NADPH + H+ (R01899, EC 1.1.1.42). Catalysed by isocitrate dehydrogenase: idh (GAU_2329). Then: Oxalosuccinate <=> 2-Oxoglutarate + CO2 (R00268, EC 1.1.1.42). Catalysed by isocitrate dehydrogenase: idh. Alternatively: Isocitrate + NADP+ <=> 2-Oxoglutarate + CO2 + NADPH + H+ (R00267, EC 1.1.1.42). Catalysed by isocitrate dehydrogenase: idh. Alternatively: Isocitrate + NAD+ <=> 2-Oxoglutarate + CO2 + NADH + H+ (R00709, EC 1.1.1.41). Catalysed by isocitrate dehydrogenase (NAD+): icd (GAU_2477).

[Phenylalanine biosynthesis, chorismate => phenylpyruvate => phenylalanine (module M00024, complete in this genome)]
1) Chorismate <=> Prephenate (R01715, EC 5.4.99.5). Catalysed by chorismate mutase / prephenate dehydrogenase: tyrA (GAU_1460).
2) Prephenate => Phenylpyruvate. Prephenate <=> Phenylpyruvate + H2O + CO2 (R01373, EC 4.2.1.51). Catalysed by prephenate dehydratase: pheA (GAU_3846).
3) Phenylpyruvate => L-Phenylalanine. L-Phenylalanine + 2-Oxoglutarate <=> Phenylpyruvate + L-Glutamate (R00694, EC 2.6.1.1, 2.6.1.57, 2.6.1.9). Catalysed by aspartate aminotransferase: aspC (GAU_0770); histidinol-phosphate aminotransferase: GAU_3800; aromatic-amino-acid transaminase: GAU_0051.

[Tyrosine biosynthesis, chorismate => HPP => tyrosine (module M00025, complete in this genome)]
1) Chorismate => Prephenate. Reaction R01715 (tyrA), as in step 1 of module M00024.
2) Prephenate => 3-(4-Hydroxyphenyl)pyruvate. Prephenate + NAD+ <=> 3-(4-Hydroxyphenyl)pyruvate + CO2 + NADH + H+ (R01728, EC 1.3.1.12). Catalysed by chorismate mutase / prephenate dehydrogenase: tyrA.
3) 3-(4-Hydroxyphenyl)pyruvate => L-Tyrosine. L-Tyrosine + 2-Oxoglutarate <=> 3-(4-Hydroxyphenyl)pyruvate + L-Glutamate (R00734, EC 2.6.1.1, 2.6.1.57, 2.6.1.9). Catalysed by aspartate aminotransferase: aspC; histidinol-phosphate aminotransferase: GAU_3800; aromatic-amino-acid transaminase: GAU_0051.

[Proline biosynthesis, glutamate => proline (module M00015, complete in this genome)]
1) L-Glutamate => L-Glutamyl 5-phosphate. ATP + L-Glutamate <=> ADP + L-Glutamyl 5-phosphate (R00239, EC 2.7.2.11). Catalysed by glutamate 5-kinase: proB (GAU_3257).
2) L-Glutamyl 5-phosphate => L-Glutamate 5-semialdehyde. L-Glutamate 5-semialdehyde + Orthophosphate + NADP+ <=> L-Glutamyl 5-phosphate + NADPH + H+ (R03313, EC 1.2.1.41). Catalysed by glutamate-5-semialdehyde dehydrogenase: proA (GAU_3258).
3) L-Glutamate 5-semialdehyde => (S)-1-Pyrroline-5-carboxylate. L-Glutamate 5-semialdehyde <=> (S)-1-Pyrroline-5-carboxylate + H2O (R03314). Non-enzymatic.
4) (S)-1-Pyrroline-5-carboxylate => L-Proline. L-Proline + NADP+ <=> (S)-1-Pyrroline-5-carboxylate + NADPH + H+ (R01251, EC 1.5.1.2). Catalysed by pyrroline-5-carboxylate reductase: proC (GAU_3259).

[Arginine biosynthesis, ornithine => arginine (module M00844, complete in this genome)]
1) Carbamoyl phosphate + L-Ornithine => L-Citrulline. Carbamoyl phosphate + L-Ornithine <=> Orthophosphate + L-Citrulline (R01398, EC 2.1.3.3). Catalysed by ornithine carbamoyltransferase: argF (GAU_2501).
2) L-Citrulline + L-Aspartate => N-(L-Arginino)succinate. ATP + L-Citrulline + L-Aspartate <=> AMP + Diphosphate + N-(L-Arginino)succinate (R01954, EC 6.3.4.5). Catalysed by argininosuccinate synthase: argG (GAU_0110).
3) N-(L-Arginino)succinate => L-Arginine + Fumarate. N-(L-Arginino)succinate <=> Fumarate + L-Arginine (R01086, EC 4.3.2.1). Catalysed by argininosuccinate lyase: argH (GAU_0155).

[Cysteine biosynthesis, serine => cysteine (module M00021, complete in this genome)]
1) L-Serine => O-Acetyl-L-serine. L-Serine + Acetyl-CoA <=> O-Acetyl-L-serine + CoA (R00586, EC 2.3.1.30). Catalysed by serine O-acetyltransferase: cysE (GAU_0284).
2) O-Acetyl-L-serine + Hydrogen sulfide => L-Cysteine. O-Acetyl-L-serine + Hydrogen sulfide <=> L-Cysteine + Acetate (R00897, EC 2.5.1.47). Catalysed by cysteine synthase: cysK (GAU_0285).

[Cysteine biosynthesis, homocysteine + serine => cysteine (module M00338, complete in this genome)]
1) L-Serine + L-Homocysteine => L-Cystathionine. L-Serine + L-Homocysteine <=> L-Cystathionine + H2O (R01290, EC 4.2.1.22). Catalysed by cystathionine beta-synthase: cbs (GAU_3907).
2) L-Cystathionine => L-Cysteine. L-Cystathionine + H2O <=> L-Cysteine + Ammonia + 2-Oxobutanoate (R01001, EC 4.4.1.1). Catalysed by cystathionine gamma-lyase: GAU_0234, metC (GAU_2431).

[Methionine biosynthesis, aspartate => homoserine => methionine (module M00017, partly present)]
1) L-Aspartate => 4-Phospho-L-aspartate. Reaction R00480 (GAU_1794, GAU_1367), as in step 1 of module M00016.
2) 4-Phospho-L-aspartate => L-Aspartate 4-semialdehyde. Reaction R02291 (asd), as in step 2 of module M00016.
3) L-Aspartate 4-semialdehyde => L-Homoserine. L-Homoserine + NAD+ <=> L-Aspartate 4-semialdehyde + NADH + H+ (R01773, EC 1.1.1.3). Catalysed by bifunctional aspartokinase / homoserine dehydrogenase 1: GAU_1367. Alternatively: L-Homoserine + NADP+ <=> L-Aspartate 4-semialdehyde + NADPH + H+ (R01775, EC 1.1.1.3). Catalysed by bifunctional aspartokinase / homoserine dehydrogenase 1: GAU_1367.
4) L-Homoserine => O-Succinyl-L-homoserine. Succinyl-CoA + L-Homoserine <=> CoA + O-Succinyl-L-homoserine (R01777, EC 2.3.1.46). Catalysed by homoserine O-acetyltransferase/O-succinyltransferase: metX_hom (GAU_2223), GAU_2649.
5) O-Succinyl-L-homoserine => L-Cystathionine. O-Succinyl-L-homoserine + L-Cysteine <=> L-Cystathionine + Succinate (R03260, EC 2.5.1.48). Catalysed by cystathionine gamma-synthase: metB (GAU_3167).
6) From the product of step 3: L-Homoserine => O-Phospho-L-homoserine. Reaction R01771. No gene is listed for this step.
7) O-Phospho-L-homoserine => L-Cystathionine. Reaction R13363. No gene is listed for this step.
8) L-Cystathionine => L-Homocysteine. Reaction R01286. No gene is listed for this step.
9) L-Homocysteine => L-Methionine. 5-Methyltetrahydrofolate + L-Homocysteine <=> Tetrahydrofolate + L-Methionine (R00946, EC 2.1.1.13). Catalysed by 5-methyltetrahydrofolate--homocysteine methyltransferase: metH (GAU_0559); methionine synthase / methylenetetrahydrofolate reductase (NADH): GAU_0558.

[Shikimate pathway, phosphoenolpyruvate + erythrose-4P => chorismate (module M00022, partly present)]
1) Phosphoenolpyruvate + D-Erythrose 4-phosphate => 2-Dehydro-3-deoxy-D-arabino-heptonate 7-phosphate. Phosphoenolpyruvate + D-Erythrose 4-phosphate + H2O <=> 2-Dehydro-3-deoxy-D-arabino-heptonate 7-phosphate + Orthophosphate (R01826, EC 2.5.1.54). Catalysed by 3-deoxy-7-phosphoheptulonate synthase: GAU_3216; 3-deoxy-7-phosphoheptulonate synthase: GAU_1191, GAU_3845.
2) 2-Dehydro-3-deoxy-D-arabino-heptonate 7-phosphate => 3-Dehydroquinate. 2-Dehydro-3-deoxy-D-arabino-heptonate 7-phosphate <=> 3-Dehydroquinate + Orthophosphate (R03083, EC 4.2.3.4). Catalysed by 3-dehydroquinate synthase: aroB (GAU_0603).
3) 3-Dehydroquinate => 3-Dehydroshikimate. 3-Dehydroquinate <=> 3-Dehydroshikimate + H2O (R03084, EC 4.2.1.10). Catalysed by 3-dehydroquinate dehydratase II: aroQ (GAU_1927).
4) 3-Dehydroshikimate => Shikimate. Reaction R02413. No gene is listed for this step.
5) Shikimate => Shikimate 3-phosphate. ATP + Shikimate <=> ADP + Shikimate 3-phosphate (R02412, EC 2.7.1.71). Catalysed by shikimate kinase: aroK (GAU_2511).
6) Shikimate 3-phosphate => 5-O-(1-Carboxyvinyl)-3-phosphoshikimate. Phosphoenolpyruvate + Shikimate 3-phosphate <=> Orthophosphate + 5-O-(1-Carboxyvinyl)-3-phosphoshikimate (R03460, EC 2.5.1.19). Catalysed by 3-phosphoshikimate 1-carboxyvinyltransferase: aroA_cmk (GAU_1790).
7) 5-O-(1-Carboxyvinyl)-3-phosphoshikimate => Chorismate. 5-O-(1-Carboxyvinyl)-3-phosphoshikimate <=> Chorismate + Orthophosphate (R01714, EC 4.2.3.5). Catalysed by chorismate synthase: aroC (GAU_2512).

[Isoleucine biosynthesis, threonine => 2-oxobutanoate => isoleucine (module M00570, partly present)]
1) L-Threonine => 2-Oxobutanoate. L-Threonine <=> 2-Oxobutanoate + Ammonia (R00996, EC 4.3.1.19). Catalysed by threonine dehydratase: GAU_0173, GAU_1242, GAU_2506, GAU_2693.
2) 2-Oxobutanoate => (S)-2-Aceto-2-hydroxybutanoate. Reaction R08648. No gene is listed for this step.
3) (S)-2-Aceto-2-hydroxybutanoate => (R)-3-Hydroxy-3-methyl-2-oxopentanoate. Reaction R05069. No gene is listed for this step.
4) (R)-3-Hydroxy-3-methyl-2-oxopentanoate => (R)-2,3-Dihydroxy-3-methylpentanoate. Reaction R05068. No gene is listed for this step.
5) (R)-2,3-Dihydroxy-3-methylpentanoate => (S)-3-Methyl-2-oxopentanoic acid. (R)-2,3-Dihydroxy-3-methylpentanoate <=> (S)-3-Methyl-2-oxopentanoic acid + H2O (R05070, EC 4.2.1.9). Catalysed by dihydroxy-acid dehydratase: ilvD (GAU_1349), ilvD (GAU_3189).
6) (S)-3-Methyl-2-oxopentanoic acid <=> L-Isoleucine. L-Isoleucine + 2-Oxoglutarate <=> (S)-3-Methyl-2-oxopentanoic acid + L-Glutamate (R02199, EC 2.6.1.42). Catalysed by branched-chain amino acid aminotransferase: ilvE (GAU_3738).

[Serine biosynthesis, glycerate-3P => serine (module M00020, partly present)]
1) 3-Phospho-D-glycerate <=> 3-Phosphonooxypyruvate. 3-Phospho-D-glycerate + NAD+ <=> 3-Phosphonooxypyruvate + NADH + H+ (R01513, EC 1.1.1.95). Catalysed by D-3-phosphoglycerate dehydrogenase / 2-oxoglutarate reductase: serA (GAU_0195).
2) 3-Phosphonooxypyruvate <=> O-Phospho-L-serine. Reaction R04173. No gene is listed for this step.
3) O-Phospho-L-serine => L-Serine. O-Phospho-L-serine + H2O <=> L-Serine + Orthophosphate (R00582, EC 3.1.3.3). Catalysed by phosphoserine phosphatase: GAU_0193.

[Formaldehyde assimilation, ribulose monophosphate pathway (module M00345, partly present)]
1) D-Ribulose 5-phosphate + Formaldehyde <=> D-arabino-Hex-3-ulose 6-phosphate. Reaction R05338. No gene is listed for this step.
2) D-arabino-Hex-3-ulose 6-phosphate <=> D-Fructose 6-phosphate. Reaction R05339. No gene is listed for this step.
3) D-Fructose 6-phosphate <=> D-Fructose 1,6-bisphosphate. ATP + D-Fructose 6-phosphate <=> ADP + D-Fructose 1,6-bisphosphate (R00756, EC 2.7.1.11). Catalysed by ATP-dependent phosphofructokinase / diphosphate-dependent phosphofructokinase: GAU_2768.
4) D-Fructose 1,6-bisphosphate <=> D-Glyceraldehyde 3-phosphate. D-Fructose 1,6-bisphosphate <=> Glycerone phosphate + D-Glyceraldehyde 3-phosphate (R01068, EC 4.1.2.13). Catalysed by fructose-bisphosphate aldolase, class II: GAU_1107.

[Further reactions]
(R)-2,3-Dihydroxy-3-methylbutanoate => 3-Methyl-2-oxobutanoic acid. (R)-2,3-Dihydroxy-3-methylbutanoate <=> 3-Methyl-2-oxobutanoic acid + H2O (R04441, EC 4.2.1.9). Catalysed by dihydroxy-acid dehydratase: ilvD.
3-Methyl-2-oxobutanoic acid <=> L-Valine. L-Valine + 2-Oxoglutarate <=> 3-Methyl-2-oxobutanoic acid + L-Glutamate (R01214, EC 2.6.1.42). Catalysed by branched-chain amino acid aminotransferase: ilvE.
N-Acetyl-L-citrulline => L-Citrulline. N-Acetyl-L-citrulline + H2O <=> Acetate + L-Citrulline (R09107, EC 3.5.1.16). Catalysed by acetylornithine deacetylase: GAU_0470, GAU_1796.
2,3,4,5-Tetrahydrodipicolinate => LL-2,6-Diaminoheptanedioate. LL-2,6-Diaminoheptanedioate + 2-Oxoglutarate <=> 2,3,4,5-Tetrahydrodipicolinate + L-Glutamate + H2O (R07613, EC 2.6.1.83). Catalysed by LL-diaminopimelate aminotransferase: GAU_0926, GAU_2121.
L-Methionine => S-Adenosyl-L-methionine. Orthophosphate + Diphosphate + S-Adenosyl-L-methionine <=> ATP + L-Methionine + H2O (R00177, EC 2.5.1.6). Catalysed by S-adenosylmethionine synthetase: metK (GAU_1484).
L-Arginine => L-Ornithine + Urea. L-Arginine + H2O <=> L-Ornithine + Urea (R00551, EC 3.5.3.1). Catalysed by arginase: rocF (GAU_3904).
O-Phospho-L-homoserine => L-Threonine. O-Phospho-L-homoserine + H2O <=> L-Threonine + Orthophosphate (R01466, EC 4.2.3.1). Catalysed by threonine synthase: thrC (GAU_1368), GAU_1599.
Prephenate => L-Arogenate. Oxaloacetate + L-Arogenate <=> L-Aspartate + Prephenate (R01731, EC 2.6.1.57). Catalysed by aromatic-amino-acid transaminase: GAU_0051.
L-Arogenate => L-Phenylalanine. L-Arogenate <=> L-Phenylalanine + H2O + CO2 (R00691, EC 4.2.1.51). Catalysed by prephenate dehydratase: pheA.
D-Ribose 5-phosphate => 5-Phospho-alpha-D-ribose 1-diphosphate. ATP + D-Ribose 5-phosphate <=> AMP + 5-Phospho-alpha-D-ribose 1-diphosphate (R01049, EC 2.7.6.1). Catalysed by ribose-phosphate pyrophosphokinase: prs (GAU_1219).
L-Aspartate <=> Oxaloacetate. L-Aspartate + 2-Oxoglutarate <=> Oxaloacetate + L-Glutamate (R00355, EC 2.6.1.1). Catalysed by aspartate aminotransferase: aspC.
L-Aspartate => L-Asparagine. ATP + L-Aspartate + L-Glutamine + H2O <=> AMP + Diphosphate + L-Asparagine + L-Glutamate (R00578, EC 6.3.5.4). Catalysed by asparagine synthase (glutamine-hydrolysing): asnB (GAU_0557).
L-Glutamate => L-Glutamine. ATP + L-Glutamate + Ammonia <=> ADP + Orthophosphate + L-Glutamine (R00253, EC 6.3.1.2). Catalysed by glutamine synthetase: glnA (GAU_0202), glnN (GAU_0244).
L-Threonine <=> Glycine. L-Threonine <=> Glycine + Acetaldehyde (R00751, EC 4.1.2.48). Catalysed by threonine aldolase: GAU_1110.
Glycine <=> L-Serine. 5,10-Methylenetetrahydrofolate + Glycine + H2O <=> Tetrahydrofolate + L-Serine (R00945, EC 2.1.2.1). Catalysed by glycine hydroxymethyltransferase: glyA (GAU_1295).
L-Serine => Pyruvate. L-Serine <=> Pyruvate + Ammonia (R00220, EC 4.3.1.17, 4.3.1.19). Catalysed by L-serine dehydratase: sdaB (GAU_0829), sdaA (GAU_0830); threonine dehydratase: GAU_0173, GAU_1242, GAU_2506, GAU_2693.
(S)-1-Pyrroline-5-carboxylate => L-Proline. L-Proline + NAD+ <=> (S)-1-Pyrroline-5-carboxylate + NADH + H+ (R01248, EC 1.5.1.2). Catalysed by pyrroline-5-carboxylate reductase: proC.
O-Phospho-L-serine => L-Cysteine. O-Phospho-L-serine + Hydrogen sulfide <=> L-Cysteine + Orthophosphate (R07274, EC 2.5.1.47). Catalysed by cysteine synthase: cysK.
O-Acetyl-L-serine => S-Sulfo-L-cysteine. O-Acetyl-L-serine + Thiosulfate <=> S-Sulfo-L-cysteine + Acetate (R03132, EC 2.5.1.144). Catalysed by S-sulfo-L-cysteine synthase (O-acetyl-L-serine-dependent): cysM (GAU_3790).
L-Histidinol => L-Histidine. L-Histidinol + 2 NAD+ + H2O <=> L-Histidine + 2 NADH + 2 H+ (R01158, EC 1.1.1.23). Catalysed by histidinol dehydrogenase: hisD.
L-Leucine <=> 4-Methyl-2-oxopentanoate. L-Leucine + 2-Oxoglutarate <=> 4-Methyl-2-oxopentanoate + L-Glutamate (R01090, EC 2.6.1.42). Catalysed by branched-chain amino acid aminotransferase: ilvE.

[Modules complete in this genome]
Lysine biosynthesis, DAP aminotransferase pathway, aspartate => lysine (M00527)
Cysteine biosynthesis, serine => cysteine (M00021)
Tryptophan biosynthesis, chorismate => tryptophan (M00023)
Phenylalanine biosynthesis, chorismate => phenylpyruvate => phenylalanine (M00024)
Tyrosine biosynthesis, chorismate => HPP => tyrosine (M00025)
Histidine biosynthesis, PRPP => histidine (M00026)
Ornithine biosynthesis, glutamate => ornithine (M00028)
Cysteine biosynthesis, homocysteine + serine => cysteine (M00338)
Citrate cycle, first carbon oxidation, oxaloacetate => 2-oxoglutarate (M00010)
Glycolysis, core module involving three-carbon compounds (M00002)
PRPP biosynthesis, ribose-5P => PRPP (M00005)
Pentose phosphate pathway, non-oxidative phase, fructose-6P => ribose-5P (M00007)
Proline biosynthesis, glutamate => proline (M00015)
Lysine biosynthesis, succinyl-DAP pathway, aspartate => lysine (M00016)
Arginine biosynthesis, ornithine => arginine (M00844)
